One subsystem of Path2Models BMID000000140754, a genome-scale metabolic model of Leuconostoc citreum (strain KM20): 3 reactions and 3 genes.
The model assigns no subsystems; reactions are grouped by the KEGG pathway of their KEGG reaction, so a group may be only a fragment of its pathway. Arrows are two-way because the pipeline did not curate directions.

1. retinol:NAD+ oxidoreductase, EC 1.1.1.1, 1.1.1.105
   H(+) + NADH(2-) + retinal <=> all-trans-retinol + NAD(+)  (intracellular)
   Genes: LCK_00162

2. retinol: NADP+ oxidoreductase, EC 1.1.1.-, 1.1.1.105, 1.1.1.300
   H(+) + retinal + NADPH <=> all-trans-retinol + NADP(+)  (intracellular)
   Genes: LCK_00162

3. retinyl-palmitate palmitohydrolase, EC 3.1.1.-, 3.1.1.1, 3.1.1.13, 3.1.1.21, 3.1.1.3, 3.1.1.64
   H2O + all-trans-retinyl palmitate <=> H(+) + palmitate + all-trans-retinol  (intracellular)
   Genes: MetaCyc_GHNF_53_MONOMER or MetaCyc_GHNF_343_MONOMER

Genes: LCK_00162, MetaCyc_GHNF_53_MONOMER, MetaCyc_GHNF_343_MONOMER

Subsystem: Retinol metabolism